One subsystem of iEcDH1_1363 (pascalaldo/bigg_models_data), a genome-scale metabolic model of an organism or community that the file does not name: 134 reactions and 53 genes.
The model file names no subsystems; reactions are grouped by the subsystem or pathway that their identifiers have in BiGG, VMH, KEGG or MetaCyc, so a group may be only a fragment of its pathway.

1. 3-oxoacyl-[acyl-carrier-protein] reductase (n-C4:0), EC 1.1.1.100
   Acetoacetyl-ACP + H+ + NADPH ⇌ (3R)-3-Hydroxyacyl-[acyl-carrier protein] + NADP+  (cytosol)
   Genes: EcDH1_2554

2. 3-hydroxyacyl-[acyl-carrier-protein] dehydratase (n-C4:0), EC 4.2.1.58
   (3R)-3-Hydroxyacyl-[acyl-carrier protein] → But-2-enoyl-[acyl-carrier protein] + H2O  (cytosol)
   Genes: EcDH1_2689 or fabZ

3. enoyl-[acyl-carrier-protein] reductase (NADH) (n-C4:0), EC 2.3.1.-
   But-2-enoyl-[acyl-carrier protein] + H+ + NADH → Butyryl-ACP (n-C4:0ACP) + NAD+  (cytosol)
   Genes: EcDH1_2358

4. 3-oxoacyl-[acyl-carrier-protein] synthase (n-C6:0), EC 2.3.1.86
   Butyryl-ACP (n-C4:0ACP) + H+ + Malonyl-[acyl-carrier protein] → 3-Oxohexanoyl-[acyl-carrier protein] + acyl carrier protein + CO2  (cytosol)
   Genes: EcDH1_2552 or EcDH1_1333

5. 3-oxoacyl-[acyl-carrier-protein] reductase (n-C6:0), EC 1.1.1.100, 2.3.1.-, 2.3.1.85
   3-Oxohexanoyl-[acyl-carrier protein] + H+ + NADPH ⇌ (R)-3-Hydroxyhexanoyl-[acyl-carrier protein] + NADP+  (cytosol)
   Genes: EcDH1_2554

6. 3-hydroxyacyl-[acyl-carrier-protein] dehydratase (n-C6:0), EC 2.3.1.-, 2.3.1.85, 2.3.1.86
   (R)-3-Hydroxyhexanoyl-[acyl-carrier protein] → H2O + trans-Hex-2-enoyl-[acyl-carrier protein]  (cytosol)
   Genes: EcDH1_2689 or fabZ

7. enoyl-[acyl-carrier-protein] reductase (NADH) (n-C6:0), EC 2.3.1.-
   H+ + NADH + trans-Hex-2-enoyl-[acyl-carrier protein] → Hexanoyl-ACP (n-C6:0ACP) + NAD+  (cytosol)
   Genes: EcDH1_2358

8. 3-oxoacyl-[acyl-carrier-protein] synthase (n-C8:0), EC 2.3.1.86
   H+ + Hexanoyl-ACP (n-C6:0ACP) + Malonyl-[acyl-carrier protein] → 3-Oxooctanoyl-[acyl-carrier protein] + acyl carrier protein + CO2  (cytosol)
   Genes: EcDH1_1333 or EcDH1_2552

9. 3-oxoacyl-[acyl-carrier-protein] reductase (n-C8:0), EC 1.1.1.100, 2.3.1.-, 2.3.1.85
   3-Oxooctanoyl-[acyl-carrier protein] + H+ + NADPH ⇌ (R)-3-Hydroxyoctanoyl-[acyl-carrier protein] + NADP+  (cytosol)
   Genes: EcDH1_2554

10. 3-hydroxyacyl-[acyl-carrier-protein] dehydratase (n-C8:0), EC 2.3.1.-, 2.3.1.85, 2.3.1.86
   (R)-3-Hydroxyoctanoyl-[acyl-carrier protein] → H2O + trans-Oct-2-enoyl-[acyl-carrier protein]  (cytosol)
   Genes: EcDH1_2689 or fabZ

11. enoyl-[acyl-carrier-protein] reductase (NADH) (n-C8:0), EC 2.3.1.-
   H+ + NADH + trans-Oct-2-enoyl-[acyl-carrier protein] → NAD+ + Octanoyl-ACP (n-C8:0ACP)  (cytosol)
   Genes: EcDH1_2358

12. 3-oxoacyl-[acyl-carrier-protein] synthase (n-C10:0), EC 2.3.1.86
   H+ + Malonyl-[acyl-carrier protein] + Octanoyl-ACP (n-C8:0ACP) → 3-Oxodecanoyl-[acyl-carrier protein] + acyl carrier protein + CO2  (cytosol)
   Genes: EcDH1_1333 or EcDH1_2552

13. 3-oxoacyl-[acyl-carrier-protein] reductase (n-C10:0), EC 1.1.1.100, 2.3.1.-, 2.3.1.85
   3-Oxodecanoyl-[acyl-carrier protein] + H+ + NADPH ⇌ (R)-3-Hydroxydecanoyl-[acyl-carrier protein] + NADP+  (cytosol)
   Genes: EcDH1_2554

14. 3-hydroxyacyl-[acyl-carrier-protein] dehydratase (n-C10:0), EC 2.3.1.-, 2.3.1.85, 2.3.1.86
   (R)-3-Hydroxydecanoyl-[acyl-carrier protein] → H2O + trans-Dec-2-enoyl-[acyl-carrier protein]  (cytosol)
   Genes: EcDH1_2689 or fabZ

15. enoyl-[acyl-carrier-protein] reductase (NADH) (n-C10:0), EC 2.3.1.-
   H+ + NADH + trans-Dec-2-enoyl-[acyl-carrier protein] → Decanoyl-ACP (n-C10:0ACP) + NAD+  (cytosol)
   Genes: EcDH1_2358

16. 3-oxoacyl-[acyl-carrier-protein] synthase (n-C12:0), EC 2.3.1.86
   Decanoyl-ACP (n-C10:0ACP) + H+ + Malonyl-[acyl-carrier protein] → 3-Oxododecanoyl-[acyl-carrier protein] + acyl carrier protein + CO2  (cytosol)
   Genes: EcDH1_2552 or EcDH1_1333

17. 3-oxoacyl-[acyl-carrier-protein] reductase (n-C12:0), EC 1.1.1.100, 2.3.1.-, 2.3.1.85
   3-Oxododecanoyl-[acyl-carrier protein] + H+ + NADPH ⇌ (R)-3-Hydroxydodecanoyl-[acyl-carrier protein] + NADP+  (cytosol)
   Genes: EcDH1_2554

18. 3-hydroxyacyl-[acyl-carrier-protein] dehydratase (n-C12:0), EC 2.3.1.-, 2.3.1.85, 2.3.1.86
   (R)-3-Hydroxydodecanoyl-[acyl-carrier protein] → H2O + trans-Dodec-2-enoyl-[acyl-carrier protein]  (cytosol)
   Genes: fabZ or EcDH1_2689

19. enoyl-[acyl-carrier-protein] reductase (NADH) (n-C12:0), EC 2.3.1.-
   H+ + NADH + trans-Dodec-2-enoyl-[acyl-carrier protein] → Dodecanoyl-ACP (n-C12:0ACP) + NAD+  (cytosol)
   Genes: EcDH1_2358

20. 3-oxoacyl-[acyl-carrier-protein] synthase (n-C14:0), EC 2.3.1.86
   Dodecanoyl-ACP (n-C12:0ACP) + H+ + Malonyl-[acyl-carrier protein] → 3-Oxotetradecanoyl-[acyl-carrier protein] + acyl carrier protein + CO2  (cytosol)
   Genes: EcDH1_1333 or EcDH1_2552

21. 3-oxoacyl-[acyl-carrier-protein] reductase (n-C14:0), EC 1.1.1.100, 2.3.1.-, 2.3.1.85
   3-Oxotetradecanoyl-[acyl-carrier protein] + H+ + NADPH ⇌ (R)-3-Hydroxytetradecanoyl-[acyl-carrier protein] + NADP+  (cytosol)
   Genes: EcDH1_2554

22. 3-hydroxyacyl-[acyl-carrier-protein] dehydratase (n-C14:0), EC 2.3.1.-, 2.3.1.85, 2.3.1.86
   (R)-3-Hydroxytetradecanoyl-[acyl-carrier protein] → H2O + trans-Tetradec-2-enoyl-[acyl-carrier protein]  (cytosol)
   Genes: EcDH1_2689 or fabZ

23. enoyl-[acyl-carrier-protein] reductase (NADH) (n-C14:0), EC 2.3.1.-
   H+ + NADH + trans-Tetradec-2-enoyl-[acyl-carrier protein] → Myristoyl-ACP (n-C14:0ACP) + NAD+  (cytosol)
   Genes: EcDH1_2358

24. 3-oxoacyl-[acyl-carrier-protein] synthase (n-C16:0), EC 2.3.1.86
   H+ + Malonyl-[acyl-carrier protein] + Myristoyl-ACP (n-C14:0ACP) → 3-Oxohexadecanoyl-[acyl-carrier protein] + acyl carrier protein + CO2  (cytosol)
   Genes: EcDH1_1333 or EcDH1_2552

25. 3-oxoacyl-[acyl-carrier-protein] reductase (n-C16:0), EC 1.1.1.100, 2.3.1.-, 2.3.1.85
   3-Oxohexadecanoyl-[acyl-carrier protein] + H+ + NADPH ⇌ R-3-hydroxypalmitoyl-[acyl-carrier protein] + NADP+  (cytosol)
   Genes: EcDH1_2554

26. 3-hydroxyacyl-[acyl-carrier-protein] dehydratase (n-C16:0), EC 2.3.1.-, 2.3.1.85, 2.3.1.86
   R-3-hydroxypalmitoyl-[acyl-carrier protein] → H2O + trans-Hexadec-2-enoyl-[acyl-carrier protein]  (cytosol)
   Genes: EcDH1_2689 or fabZ

27. enoyl-[acyl-carrier-protein] reductase (NADH) (n-C16:0), EC 1.3.1.9
   H+ + NADH + trans-Hexadec-2-enoyl-[acyl-carrier protein] → NAD+ + Palmitoyl-ACP (n-C16:0ACP)  (cytosol)
   Genes: EcDH1_2358

28. 3-oxoacyl-[acyl-carrier-protein] synthase (n-C18:0), EC 2.3.1.41
   H+ + Malonyl-[acyl-carrier protein] + Palmitoyl-ACP (n-C16:0ACP) → 3-Oxooctadecanoyl-[acyl-carrier protein] + acyl carrier protein + CO2  (cytosol)
   Genes: EcDH1_2552 or EcDH1_1333

29. 3-oxoacyl-[acyl-carrier-protein] reductase (n-C18:0), EC 1.1.1.100
   3-Oxooctadecanoyl-[acyl-carrier protein] + H+ + NADPH ⇌ (R)-3-Hydroxyoctadecanoyl-[acyl-carrier protein] + NADP+  (cytosol)
   Genes: EcDH1_2554

30. 3-hydroxyacyl-[acyl-carrier-protein] dehydratase (n-C18:0), EC 2.3.1.-, 4.2.1.-, 4.2.1.61
   (R)-3-Hydroxyoctadecanoyl-[acyl-carrier protein] → H2O + trans-octadec-2-enoyl-[acyl-carrier protein]  (cytosol)
   Genes: EcDH1_2689 or fabZ

31. enoyl-[acyl-carrier-protein] reductase (NADH) (n-C18:0), EC 1.3.1.9
   H+ + NADH + trans-octadec-2-enoyl-[acyl-carrier protein] → NAD+ + Octadecanoyl-ACP (n-C18:0ACP)  (cytosol)
   Genes: EcDH1_2358

32. enoyl-[acyl-carrier-protein] reductase (NADPH) (n-C18:0), EC 1.3.1.10
   H+ + NADPH + trans-octadec-2-enoyl-[acyl-carrier protein] → NADP+ + Octadecanoyl-ACP (n-C18:0ACP)  (cytosol)
   Genes: EcDH1_2358

33. acyl-[acyl-carrier-protein] synthetase (n-C14:0), EC 6.2.1.20
   acyl carrier protein + ATP + tetradecanoate (n-C14:0) → AMP + Myristoyl-ACP (n-C14:0ACP) + Diphosphate  (cytosol)
   Genes: EcDH1_0854 and EcDH1_2553

34. fatty-acyl-ACP hydrolase, EC 3.1.2.14
   H2O + Myristoyl-ACP (n-C14:0ACP) → acyl carrier protein + H+ + tetradecanoate (n-C14:0)  (cytosol)
   Genes: EcDH1_3205

35. acyl-[acyl-carrier-protein] synthetase  (n-C14:1), EC 6.2.1.20
   acyl carrier protein + ATP + tetradecenoate (n-C14:1) → AMP + Diphosphate + cis-tetradec-7-enoyl-[acyl-carrier protein] (n-C14:1)  (cytosol)
   Genes: EcDH1_0854 and EcDH1_2553

36. 3-oxoacyl-[acyl-carrier-protein] synthase (n-C16:1), EC 2.3.1.41
   H+ + Malonyl-[acyl-carrier protein] + cis-tetradec-7-enoyl-[acyl-carrier protein] (n-C14:1) → 3-oxo-cis-palm-9-eoyl-[acyl-carrier protein] + acyl carrier protein + CO2  (cytosol)
   Genes: EcDH1_1333

37. 3-oxoacyl-[acyl-carrier-protein] reductase (n-C16:1), EC 1.1.1.100
   3-oxo-cis-palm-9-eoyl-[acyl-carrier protein] + H+ + NADPH → (R)-3-hydroxy-cis-palm-9-eoyl-[acyl-carrier protein] + NADP+  (cytosol)
   Genes: EcDH1_2554

38. 3-hydroxyacyl-[acyl-carrier-protein] dehydratase (n-C16:1), EC 4.2.1.61
   (R)-3-hydroxy-cis-palm-9-eoyl-[acyl-carrier protein] → H2O + trans-3-cis-9-palmitoleoyl-[acyl-carrier protein]  (cytosol)
   Genes: fabZ or EcDH1_2689

39. enoyl-[acyl-carrier-protein] reductase (NADH) (n-C16:1), EC 1.3.1.9
   H+ + NADH + trans-3-cis-9-palmitoleoyl-[acyl-carrier protein] → cis-hexadec-9-enoyl-[acyl-carrier protein] (n-C16:1) + NAD+  (cytosol)
   Genes: EcDH1_2358

40. 3-oxoacyl-[acyl-carrier-protein] synthase (n-C18:1), EC 2.3.1.179
   H+ + cis-hexadec-9-enoyl-[acyl-carrier protein] (n-C16:1) + Malonyl-[acyl-carrier protein] → 3-oxo-cis-vacc-11-enoyl-[acyl-carrier protein] + acyl carrier protein + CO2  (cytosol)
   Genes: EcDH1_2552

41. 3-oxoacyl-[acyl-carrier-protein] reductase (n-C18:1), EC 1.1.1.100
   3-oxo-cis-vacc-11-enoyl-[acyl-carrier protein] + H+ + NADPH → (R)-3-hydroxy-cis-vacc-11-enoyl-[acyl-carrier protein] + NADP+  (cytosol)
   Genes: EcDH1_2554

42. 3-hydroxyacyl-[acyl-carrier-protein] dehydratase (n-C18:1), EC 4.2.1.61
   (R)-3-hydroxy-cis-vacc-11-enoyl-[acyl-carrier protein] → H2O + trans-3-cis-11-vacceoyl-[acyl-carrier protein]  (cytosol)
   Genes: EcDH1_2689 or fabZ

43. enoyl-[acyl-carrier-protein] reductase (NADH) (n-C18:1), EC 1.3.1.9
   H+ + NADH + trans-3-cis-11-vacceoyl-[acyl-carrier protein] → NAD+ + cis-octadec-11-enoyl-[acyl-carrier protein] (n-C18:1)  (cytosol)
   Genes: EcDH1_2358

44. enoyl-[acyl-carrier-protein] reductase (NADPH) (n-C18:1), EC 1.3.1.10
   H+ + NADPH + trans-3-cis-11-vacceoyl-[acyl-carrier protein] → NADP+ + cis-octadec-11-enoyl-[acyl-carrier protein] (n-C18:1)  (cytosol)
   Genes: EcDH1_2358

45. acyl-[acyl-carrier-protein] synthetase  (n-C16:0), EC 6.2.1.20
   acyl carrier protein + ATP + Hexadecanoate (n-C16:0) → AMP + Palmitoyl-ACP (n-C16:0ACP) + Diphosphate  (cytosol)
   Genes: EcDH1_0854 and EcDH1_2553

46. fatty-acyl-ACP hydrolase, EC 3.1.2.14
   H2O + Palmitoyl-ACP (n-C16:0ACP) → acyl carrier protein + H+ + Hexadecanoate (n-C16:0)  (cytosol)
   Genes: EcDH1_3205

47. acyl-[acyl-carrier-protein] synthetase  (n-C16:1)
   acyl carrier protein + ATP + Hexadecenoate (n-C16:1) → AMP + cis-hexadec-9-enoyl-[acyl-carrier protein] (n-C16:1) + Diphosphate  (cytosol)
   Genes: EcDH1_0854 and EcDH1_2553

48. fatty-acyl-ACP hydrolase, EC 3.1.2.14
   H2O + cis-hexadec-9-enoyl-[acyl-carrier protein] (n-C16:1) → acyl carrier protein + H+ + Hexadecenoate (n-C16:1)  (cytosol)
   Genes: EcDH1_3205

49. acyl-[acyl-carrier-protein] synthetase  (n-C18:1)
   acyl carrier protein + ATP + octadecenoate (n-C18:1) → AMP + cis-octadec-11-enoyl-[acyl-carrier protein] (n-C18:1) + Diphosphate  (cytosol)
   Genes: EcDH1_0854 and EcDH1_2553

50. acyl-[acyl-carrier-protein] synthetase  (n-C18:0), EC 6.2.1.20
   acyl carrier protein + ATP + octadecanoate (n-C18:0) → AMP + Octadecanoyl-ACP (n-C18:0ACP) + Diphosphate  (cytosol)
   Genes: EcDH1_0854 and EcDH1_2553

51. acyl-[acyl-carrier-protein] synthetase  (n-C12:0), EC 6.2.1.
   acyl carrier protein + ATP + Dodecanoate (n-C12:0) → AMP + Dodecanoyl-ACP (n-C12:0ACP) + Diphosphate  (cytosol)
   Genes: EcDH1_0854 and EcDH1_2553

52. fatty-acyl-ACP hydrolase, EC 3.1.2.21
   Dodecanoyl-ACP (n-C12:0ACP) + H2O → acyl carrier protein + Dodecanoate (n-C12:0) + H+  (cytosol)
   Genes: EcDH1_3205

53. acyl-[acyl-carrier-protein] synthetase  (n-C10:0), EC 6.2.1.20
   acyl carrier protein + ATP + Decanoate (n-C10:0) → AMP + Decanoyl-ACP (n-C10:0ACP) + Diphosphate  (cytosol)
   Genes: EcDH1_0854 and EcDH1_2553

54. fatty-acyl-ACP hydrolase, EC 3.1.2.21
   Decanoyl-ACP (n-C10:0ACP) + H2O → acyl carrier protein + Decanoate (n-C10:0) + H+  (cytosol)
   Genes: EcDH1_3205

55. acyl-[acyl-carrier-protein] synthetase  (n-C8:0), EC 6.2.1.
   acyl carrier protein + ATP + octanoate (n-C8:0) → AMP + Octanoyl-ACP (n-C8:0ACP) + Diphosphate  (cytosol)
   Genes: EcDH1_0854 and EcDH1_2553

56. fatty-acyl-ACP hydrolase, EC 3.1.2.21
   H2O + Octanoyl-ACP (n-C8:0ACP) → acyl carrier protein + H+ + octanoate (n-C8:0)  (cytosol)
   Genes: EcDH1_3205

57. enoyl-[acyl-carrier-protein] reductase (NADPH) (n-C16:1), EC 1.3.1.10
   H+ + NADPH + trans-3-cis-9-palmitoleoyl-[acyl-carrier protein] → cis-hexadec-9-enoyl-[acyl-carrier protein] (n-C16:1) + NADP+  (cytosol)
   Genes: EcDH1_2358

58. fatty-acyl-ACP hydrolase, EC 3.1.2.14
   H2O + cis-tetradec-7-enoyl-[acyl-carrier protein] (n-C14:1) → acyl carrier protein + H+ + tetradecenoate (n-C14:1)  (cytosol)
   Genes: EcDH1_3205

59. enoyl-[acyl-carrier-protein] reductase (NADPH) (n-C16:0), EC 1.3.1.10
   H+ + NADPH + trans-Hexadec-2-enoyl-[acyl-carrier protein] → NADP+ + Palmitoyl-ACP (n-C16:0ACP)  (cytosol)
   Genes: EcDH1_2358

60. enoyl-[acyl-carrier-protein] reductase (NADPH) (n-C14:0), EC 2.3.1.86
   H+ + NADPH + trans-Tetradec-2-enoyl-[acyl-carrier protein] → Myristoyl-ACP (n-C14:0ACP) + NADP+  (cytosol)
   Genes: EcDH1_2358

61. enoyl-[acyl-carrier-protein] reductase (NADPH) (n-C12:0), EC 2.3.1.86
   H+ + NADPH + trans-Dodec-2-enoyl-[acyl-carrier protein] → Dodecanoyl-ACP (n-C12:0ACP) + NADP+  (cytosol)
   Genes: EcDH1_2358

62. enoyl-[acyl-carrier-protein] reductase (NADPH) (n-C10:0), EC 2.3.1.86
   H+ + NADPH + trans-Dec-2-enoyl-[acyl-carrier protein] → Decanoyl-ACP (n-C10:0ACP) + NADP+  (cytosol)
   Genes: EcDH1_2358

63. trans-2-decenoyl-ACP isomerase
   trans-Dec-2-enoyl-[acyl-carrier protein] ⇌ cis-dec-3-enoyl-[acyl-carrier protein] (n-C10:1)  (cytosol)
   Genes: EcDH1_2689

64. 3-oxoacyl-[acyl-carrier-protein] synthase (n-C12:1), EC 2.3.1.41
   cis-dec-3-enoyl-[acyl-carrier protein] (n-C10:1) + H+ + Malonyl-[acyl-carrier protein] → 3-oxo-cis-dodec-5-enoyl-[acyl-carrier protein] + acyl carrier protein + CO2  (cytosol)
   Genes: EcDH1_1333

65. 3-oxoacyl-[acyl-carrier-protein] reductase (n-C12:1), EC 1.1.1.100
   3-oxo-cis-dodec-5-enoyl-[acyl-carrier protein] + H+ + NADPH → (R)-3-hydroxy-cis-dodec-5-enoyl-[acyl-carrier protein] + NADP+  (cytosol)
   Genes: EcDH1_2554

66. 3-hydroxyacyl-[acyl-carrier-protein] dehydratase (n-C12:1), EC 4.2.1.61
   (R)-3-hydroxy-cis-dodec-5-enoyl-[acyl-carrier protein] → H2O + trans-3-cis-5-dodecenoyl-[acyl-carrier protein]  (cytosol)
   Genes: fabZ or EcDH1_2689

67. enoyl-[acyl-carrier-protein] reductase (NADH) (n-C12:1), EC 1.3.1.9
   H+ + NADH + trans-3-cis-5-dodecenoyl-[acyl-carrier protein] → cis-dodec-5-enoyl-[acyl-carrier protein] (n-C12:1) + NAD+  (cytosol)
   Genes: EcDH1_2358

68. 3-oxoacyl-[acyl-carrier-protein] synthase (n-C14:1), EC 2.3.1.41
   cis-dodec-5-enoyl-[acyl-carrier protein] (n-C12:1) + H+ + Malonyl-[acyl-carrier protein] → 3-oxo-cis-myristol-7-eoyl-[acyl-carrier protein] + acyl carrier protein + CO2  (cytosol)
   Genes: EcDH1_1333

69. 3-oxoacyl-[acyl-carrier-protein] reductase (n-C14:1), EC 1.1.1.100
   3-oxo-cis-myristol-7-eoyl-[acyl-carrier protein] + H+ + NADPH → (R)-3-hydroxy-cis-myristol-7-eoyl-[acyl-carrier protein] + NADP+  (cytosol)
   Genes: EcDH1_2554

70. 3-hydroxyacyl-[acyl-carrier-protein] dehydratase (n-C14:1), EC 4.2.1.61
   (R)-3-hydroxy-cis-myristol-7-eoyl-[acyl-carrier protein] → H2O + trans-3-cis-7-myristoleoyl-[acyl-carrier protein]  (cytosol)
   Genes: EcDH1_2689 or fabZ

71. enoyl-[acyl-carrier-protein] reductase (NADH) (n-C14:1), EC 1.3.1.9
   H+ + NADH + trans-3-cis-7-myristoleoyl-[acyl-carrier protein] → NAD+ + cis-tetradec-7-enoyl-[acyl-carrier protein] (n-C14:1)  (cytosol)
   Genes: EcDH1_2358

72. enoyl-[acyl-carrier-protein] reductase (NADPH) (n-C14:1), EC 1.3.1.10
   H+ + NADPH + trans-3-cis-7-myristoleoyl-[acyl-carrier protein] → NADP+ + cis-tetradec-7-enoyl-[acyl-carrier protein] (n-C14:1)  (cytosol)
   Genes: EcDH1_2358

73. enoyl-[acyl-carrier-protein] reductase (NADPH) (n-C12:1), EC 1.3.1.10
   H+ + NADPH + trans-3-cis-5-dodecenoyl-[acyl-carrier protein] → cis-dodec-5-enoyl-[acyl-carrier protein] (n-C12:1) + NADP+  (cytosol)
   Genes: EcDH1_2358

74. enoyl-[acyl-carrier-protein] reductase (NADPH) (n-C8:0), EC 2.3.1.86
   H+ + NADPH + trans-Oct-2-enoyl-[acyl-carrier protein] → NADP+ + Octanoyl-ACP (n-C8:0ACP)  (cytosol)
   Genes: EcDH1_2358

75. enoyl-[acyl-carrier-protein] reductase (NADPH) (n-C6:0), EC 2.3.1.86
   H+ + NADPH + trans-Hex-2-enoyl-[acyl-carrier protein] → Hexanoyl-ACP (n-C6:0ACP) + NADP+  (cytosol)
   Genes: EcDH1_2358

76. enoyl-[acyl-carrier-protein] reductase (NADPH) (n-C4:0), EC 2.3.1.86
   But-2-enoyl-[acyl-carrier protein] + H+ + NADPH → Butyryl-ACP (n-C4:0ACP) + NADP+  (cytosol)
   Genes: EcDH1_2358

77. D-alanine-D-alanine ligase (reversible), EC 6.3.2.4
   2 D-Alanine + ATP ⇌ ADP + D-Alanyl-D-alanine + H+ + Phosphate  (cytosol)
   Genes: EcDH1_3227 or EcDH1_3508

78. UDP-N-acetylmuramoyl-L-alanyl-D-glutamyl-meso-2,6-diaminopimeloyl-D-alanyl-D-alanine synthetase, EC 6.3.2.10
   D-Alanyl-D-alanine + ATP + UDP-N-acetylmuramoyl-L-alanyl-D-gamma-glutamyl-meso-2,6-diaminopimelate → ADP + H+ + Phosphate + UDP-N-acetylmuramoyl-L-alanyl-D-glutamyl-meso-2,6-diaminopimeloyl-D-alanyl-D-alanine  (cytosol)
   Genes: EcDH1_3514

79. phospho-N-acetylmuramoyl-pentapeptide-transferase (meso-2,6-diaminopimelate), EC 2.7.8.13
   Undecaprenyl phosphate + UDP-N-acetylmuramoyl-L-alanyl-D-glutamyl-meso-2,6-diaminopimeloyl-D-alanyl-D-alanine → Undecaprenyl-diphospho-N-acetylmuramoyl-L-alanyl-D-glutamyl-meso-2,6-diaminopimeloyl-D-alanyl-D-alanine + UMP  (cytosol)
   Genes: EcDH1_3513

80. UDP-N-acetylglucosamine-N-acetylmuramyl-(pentapeptide)pyrophosphoryl-undecaprenol N-acetylglucosamine transferase, EC 2.4.1.227
   UDP-N-acetyl-D-glucosamine + Undecaprenyl-diphospho-N-acetylmuramoyl-L-alanyl-D-glutamyl-meso-2,6-diaminopimeloyl-D-alanyl-D-alanine → H+ + Undecaprenyl-diphospho-N-acetylmuramoyl-(N-acetylglucosamine)-L-ala-D-glu-meso-2,6-diaminopimeloyl-D-ala-D-ala + UDP  (cytosol)
   Genes: EcDH1_3510

81. Ethanolamine ammonia-lyase, EC 4.3.1.7
   Ethanolamine → Acetaldehyde + Ammonium  (cytosol)
   Genes: EcDH1_1221 and EcDH1_1220

82. fatty-acid-CoA ligase (decanoate transport via vectoral Co-A coupling)
   ATP [cytosol] + CoA [cytosol] + Decanoate (n-C10:0) [periplasm] + H+ [periplasm] → AMP [cytosol] + Decanoyl-CoA (n-C10:0CoA) [cytosol] + H+ [cytosol] + Diphosphate [cytosol]
   Genes: EcDH1_1838 or EcDH1_1941

83. fatty-acid-CoA thioesterase (decanoate), EC 3.1.2.2
   Decanoyl-CoA (n-C10:0CoA) + H2O → CoA + Decanoate (n-C10:0) + H+  (cytosol)
   Genes: EcDH1_3157

84. fatty-acid-CoA ligase (dodecanoate transport via vectoral Co-A coupling)
   ATP [cytosol] + CoA [cytosol] + Dodecanoate (n-C12:0) [periplasm] + H+ [periplasm] → AMP [cytosol] + Dodecanoyl-CoA (n-C12:0CoA) [cytosol] + H+ [cytosol] + Diphosphate [cytosol]
   Genes: EcDH1_1941 or EcDH1_1838

85. fatty-acid-CoA thioesterase (dodecanoate), EC 3.1.2.2
   Dodecanoyl-CoA (n-C12:0CoA) + H2O → CoA + Dodecanoate (n-C12:0) + H+  (cytosol)
   Genes: EcDH1_3157

86. fatty-acid-CoA ligase (tetradecanoate transport via vectoral Co-A coupling)
   ATP [cytosol] + CoA [cytosol] + H+ [periplasm] + tetradecanoate (n-C14:0) [periplasm] → AMP [cytosol] + H+ [cytosol] + Diphosphate [cytosol] + Tetradecanoyl-CoA (n-C14:0CoA) [cytosol]
   Genes: EcDH1_1941 or EcDH1_1838

87. fatty-acid-CoA thioesterase (tetradecanoate), EC 3.1.2.2
   H2O + Tetradecanoyl-CoA (n-C14:0CoA) → CoA + H+ + tetradecanoate (n-C14:0)  (cytosol)
   Genes: EcDH1_3157

88. fatty-acid-CoA ligase (tetradecenoate transport via vectoral Co-A coupling)
   ATP [cytosol] + CoA [cytosol] + H+ [periplasm] + tetradecenoate (n-C14:1) [periplasm] → AMP [cytosol] + H+ [cytosol] + Diphosphate [cytosol] + Tetradecenoyl-CoA (n-C14:1CoA) [cytosol]
   Genes: EcDH1_1941 or EcDH1_1838

89. fatty-acid-CoA thioesterase (tetradecenoate)
   H2O + Tetradecenoyl-CoA (n-C14:1CoA) → CoA + H+ + tetradecenoate (n-C14:1)  (cytosol)
   Genes: EcDH1_3157

90. fatty-acid-CoA ligase (hexadecanoate transport via vectoral Co-A coupling)
   ATP [cytosol] + CoA [cytosol] + H+ [periplasm] + Hexadecanoate (n-C16:0) [periplasm] → AMP [cytosol] + H+ [cytosol] + Palmitoyl-CoA (n-C16:0CoA) [cytosol] + Diphosphate [cytosol]
   Genes: EcDH1_1941 or EcDH1_1838

91. fatty-acid-CoA thioesterase (hexadecanoate), EC 3.1.2.2, 3.1.2.22
   H2O + Palmitoyl-CoA (n-C16:0CoA) → CoA + H+ + Hexadecanoate (n-C16:0)  (cytosol)
   Genes: EcDH1_3157

92. fatty-acid-CoA ligase (hexadecenoate transport via vectoral Co-A coupling)
   ATP [cytosol] + CoA [cytosol] + H+ [periplasm] + Hexadecenoate (n-C16:1) [periplasm] → AMP [cytosol] + H+ [cytosol] + Hexadecenoyl-CoA (n-C16:1CoA) [cytosol] + Diphosphate [cytosol]
   Genes: EcDH1_1838 or EcDH1_1941

93. fatty-acid-CoA thioesterase (hexadecenoate)
   H2O + Hexadecenoyl-CoA (n-C16:1CoA) → CoA + H+ + Hexadecenoate (n-C16:1)  (cytosol)
   Genes: EcDH1_3157

94. fatty-acid-CoA ligase (octadecanoate transport via vectoral Co-A coupling)
   ATP [cytosol] + CoA [cytosol] + H+ [periplasm] + octadecanoate (n-C18:0) [periplasm] → AMP [cytosol] + H+ [cytosol] + Diphosphate [cytosol] + Stearoyl-CoA (n-C18:0CoA) [cytosol]
   Genes: EcDH1_1941 or EcDH1_1838

95. fatty-acid-CoA thioesterase (octadecanoate), EC 3.1.2.2
   H2O + Stearoyl-CoA (n-C18:0CoA) → CoA + H+ + octadecanoate (n-C18:0)  (cytosol)
   Genes: EcDH1_3157

96. fatty-acid-CoA ligase (octadecenoate transport via vectoral Co-A coupling)
   ATP [cytosol] + CoA [cytosol] + H+ [periplasm] + octadecenoate (n-C18:1) [periplasm] → AMP [cytosol] + H+ [cytosol] + Octadecenoyl-CoA (n-C18:1CoA) [cytosol] + Diphosphate [cytosol]
   Genes: EcDH1_1838 or EcDH1_1941

97. fatty-acid-CoA thioesterase (octadecenoate)
   H2O + Octadecenoyl-CoA (n-C18:1CoA) → CoA + H+ + octadecenoate (n-C18:1)  (cytosol)
   Genes: EcDH1_3157

98. fatty-acid-CoA ligase (hexanoate transport via vectoral Co-A coupling)
   ATP [cytosol] + CoA [cytosol] + H+ [periplasm] + Hexanoate (n-C6:0) [periplasm] → AMP [cytosol] + H+ [cytosol] + Hexanoyl-CoA (n-C6:0CoA) [cytosol] + Diphosphate [cytosol]
   Genes: EcDH1_1838 or EcDH1_1941

99. fatty-acid-CoA thioesterase (hexanoate)
   H2O + Hexanoyl-CoA (n-C6:0CoA) → CoA + H+ + Hexanoate (n-C6:0)  (cytosol)
   Genes: EcDH1_3157

100. fatty-acid-CoA ligase (octanoate transport via vectoral Co-A coupling)
   ATP [cytosol] + CoA [cytosol] + H+ [periplasm] + octanoate (n-C8:0) [periplasm] → AMP [cytosol] + H+ [cytosol] + Octanoyl-CoA (n-C8:0CoA) [cytosol] + Diphosphate [cytosol]
   Genes: EcDH1_1838 or EcDH1_1941

101. fatty-acid-CoA thioesterase (octanoate)
   H2O + Octanoyl-CoA (n-C8:0CoA) → CoA + H+ + octanoate (n-C8:0)  (cytosol)
   Genes: EcDH1_3157

102. glucosamine-1-phosphate N-acetyltransferase, EC 2.3.1.157, 2.3.1.4
   Acetyl-CoA + D-Glucosamine 1-phosphate → N-Acetyl-D-glucosamine 1-phosphate + CoA + H+  (cytosol)
   Genes: EcDH1_4237

103. UDP-N-acetylglucosamine diphosphorylase, EC 2.7.7.23
   N-Acetyl-D-glucosamine 1-phosphate + H+ + UTP → Diphosphate + UDP-N-acetyl-D-glucosamine  (cytosol)
   Genes: EcDH1_4237

104. UDP-N-acetylglucosamine:undecaprenylphosphate N-acetylglucosamine -1-phosphate transferase
   UDP-N-acetyl-D-glucosamine + Undecaprenyl phosphate → UMP + Undecaprenyl diphospho N-acetyl-glucosamine  (cytosol)
   Genes: EcDH1_4192

105. UDP-N-acetyl-D-mannosaminuronic acid transferase, EC 2.4.1.180
   UDP-N-acetyl-D-mannosaminouronate + Undecaprenyl diphospho N-acetyl-glucosamine → H+ + UDP + Undecaprenyl-diphospho-N-acetylglucosamine-N-acetylmannosaminuronate  (cytosol)
   Genes: EcDH1_4181

106. dTDP-N-4-acetamido-4,6-dideoxy-D-galactose transferase, EC 2.4.1.325
   dTDP-4-acetamido-4,6-dideoxy-D-galactose + Undecaprenyl-diphospho-N-acetylglucosamine-N-acetylmannosaminuronate → dTDP + H+ + Undecaprenyl-diphospho N-acetylglucosamine-N-acetylmannosaminuronate-N-acetamido-4,6-dideoxy-D-galactose  (cytosol)
   Genes: EcDH1_4183

107. UDP-N-acetylglucosamine 2-epimerase, EC 5.1.3.14
   UDP-N-acetyl-D-glucosamine ⇌ UDP-N-acetyl-D-mannosamine  (cytosol)
   Genes: EcDH1_4190

108. UDP-N-acetyl-D-mannosamine oxidoreductase, EC 1.1.1.336
   H2O + 2 NAD+ + UDP-N-acetyl-D-mannosamine → 3 H+ + 2 NADH + UDP-N-acetyl-D-mannosaminouronate  (cytosol)
   Genes: EcDH1_4189

109. UDP-N-acetylglucosamine 1-carboxyvinyltransferase, EC 2.5.1.7
   Phosphoenolpyruvate + UDP-N-acetyl-D-glucosamine → Phosphate + UDP-N-acetyl-3-O-(1-carboxyvinyl)-D-glucosamine  (cytosol)
   Genes: EcDH1_0518

110. UDP-N-acetylenolpyruvoylglucosamine reductase, EC 1.3.1.98
   H+ + NADPH + UDP-N-acetyl-3-O-(1-carboxyvinyl)-D-glucosamine → NADP+ + UDP-N-acetylmuramate  (cytosol)
   Genes: EcDH1_4018

111. UDP-N-acetylmuramoyl-L-alanine synthetase, EC 6.3.2.8
   L-Alanine + ATP + UDP-N-acetylmuramate → ADP + H+ + Phosphate + UDP-N-acetylmuramoyl-L-alanine  (cytosol)
   Genes: EcDH1_3509

112. UDP-N-acetylmuramoyl-L-alanyl-D-glutamate synthetase, EC 6.3.2.9
   ATP + D-Glutamate + UDP-N-acetylmuramoyl-L-alanine → ADP + H+ + Phosphate + UDP-N-acetylmuramoyl-L-alanyl-D-glutamate  (cytosol)
   Genes: EcDH1_3512

113. UDP-N-acetylmuramoyl-L-alanyl-D-glutamyl-meso-2,6-diaminopimelate synthetase, EC 6.3.2.13
   meso-2,6-Diaminoheptanedioate + ATP + UDP-N-acetylmuramoyl-L-alanyl-D-glutamate → ADP + H+ + Phosphate + UDP-N-acetylmuramoyl-L-alanyl-D-gamma-glutamyl-meso-2,6-diaminopimelate  (cytosol)
   Genes: EcDH1_3515

114. glucose-1-phosphate thymidylyltransferase, EC 2.7.7.24
   dTTP + D-Glucose 1-phosphate + H+ → dTDPglucose + Diphosphate  (cytosol)
   Genes: EcDH1_1618 or EcDH1_4187

115. dTDPglucose 4,6-dehydratase, EC 4.2.1.46
   dTDPglucose → dTDP-4-dehydro-6-deoxy-D-glucose + H2O  (cytosol)
   Genes: EcDH1_4188 or EcDH1_1616

116. dTDP-4-amino-4,6-dideoxy-D-glucose transaminase, EC 2.6.1.59
   dTDP-4-dehydro-6-deoxy-D-glucose + L-Glutamate → 2-Oxoglutarate + dTDP-4-amino-4,6-dideoxy-D-galactose  (cytosol)
   Genes: EcDH1_4185

117. dTDP-4-amino-4,6-dideoxy-D-glucose acetyltransferase, EC 2.3.1.210
   Acetyl-CoA + dTDP-4-amino-4,6-dideoxy-D-galactose → CoA + dTDP-4-acetamido-4,6-dideoxy-D-galactose + H+  (cytosol)
   Genes: EcDH1_4186

118. UTP-glucose-1-phosphate uridylyltransferase (irreversible), EC 2.7.7.64, 2.7.7.9
   D-Glucose 1-phosphate + H+ + UTP → Diphosphate + UDPglucose  (cytosol)
   Genes: EcDH1_2413

119. UDPglucose 6-dehydrogenase, EC 1.1.1.22
   H2O + 2 NAD+ + UDPglucose → 3 H+ + 2 NADH + UDP-D-glucuronate  (cytosol)
   Genes: EcDH1_1629

120. glutamine-fructose-6-phosphate transaminase, EC 2.6.1.16
   D-Fructose 6-phosphate + L-Glutamine → D-Glucosamine 6-phosphate + L-Glutamate  (cytosol)
   Genes: EcDH1_4238

121. phosphoglucosamine mutase, EC 5.4.2.10
   D-Glucosamine 1-phosphate ⇌ D-Glucosamine 6-phosphate  (cytosol)
   Genes: EcDH1_0531

122. glutamate racemase, EC 5.1.1.3
   D-Glutamate ⇌ L-Glutamate  (cytosol)
   Genes: EcDH1_4019

123. myo-inositol 1-phosphatase, EC 3.1.3.25
   H2O + 1D-myo-Inositol 1-phosphate → myo-Inositol + Phosphate  (cytosol)
   Genes: EcDH1_1135

124. dTDP-4-dehydrorhamnose reductase, EC 1.1.1.133
   dTDP-4-dehydro-6-deoxy-L-mannose + H+ + NADPH → dTDP-L-rhamnose + NADP+  (cytosol)
   Genes: EcDH1_1617

125. undecaprenyl-diphosphatase
   H2O + Undecaprenyl diphosphate → H+ + Phosphate + Undecaprenyl phosphate  (cytosol)
   Genes: EcDH1_2801 or EcDH1_2369 or EcDH1_0643

126. Undecaprenyl phosphate 4-amino-4-deoxy L-arabinose synthase
   Undecaprenyl phosphate + uridine 5''-diphospho-{beta}-4-deoxy-4-amino-L-arabinose → undecaprenyl phosphate-4-amino-4-deoxy-L-arabinose + UDP  (cytosol)
   Genes: EcDH1_1404

127. undecaprenyl-diphosphatase (periplasm)
   H2O + Undecaprenyl diphosphate → H+ + Phosphate + Undecaprenyl phosphate  (periplasm)
   Genes: EcDH1_2369 or EcDH1_0643 or EcDH1_2801

128. UDPgalactopyranose mutase, EC 5.4.99.9
   UDPgalactose → UDP-D-galacto-1,4-furanose  (cytosol)
   Genes: EcDH1_1621

129. GDP-4-dehydro-6-deoxy-D-mannose epimerase, EC 5
   GDP-4-dehydro-6-deoxy-D-mannose → GDP-4-oxo-L-fucose  (cytosol)
   Genes: EcDH1_1605

130. GDP-4-oxo-L-fucose reductase, EC 1.1.1.271
   GDP-4-oxo-L-fucose + H+ + NADPH → GDP-L-fucose + NADP+  (cytosol)
   Genes: EcDH1_1605

131. GDP-mannose mannosyl hydrolase
   GDP-D-mannose + H2O → GDP + H+ + D-Mannose  (cytosol)
   Genes: EcDH1_1606

132. GDP-mannose phyrophosphatase, EC 3.6.1.-, 3.6.1.21
   GDP-D-mannose + H2O → GMP + 2 H+ + D-Mannose 1-phosphate  (cytosol)
   Genes: EcDH1_1203

133. mannose-1-phosphate guanylyltransferase (GDP), EC 2.7.7.22
   GDP + H+ + D-Mannose 1-phosphate → GDP-D-mannose + Phosphate  (cytosol)
   Genes: EcDH1_1608

134. GDP-D-mannose dehydratase, EC 4.2.1.47
   GDP-D-mannose → GDP-4-dehydro-6-deoxy-D-mannose + H2O  (cytosol)
   Genes: EcDH1_1604

Genes: EcDH1_2689, fabZ, EcDH1_2554, EcDH1_1333, EcDH1_2552, EcDH1_0854, EcDH1_2553, EcDH1_4183, EcDH1_4192, EcDH1_4181, EcDH1_3227, EcDH1_3508, EcDH1_2358, EcDH1_1221, EcDH1_1220, EcDH1_3205, EcDH1_3157, EcDH1_1838, EcDH1_1941, EcDH1_4237, EcDH1_1618, EcDH1_4187, EcDH1_2413, EcDH1_1605, EcDH1_1606, EcDH1_1203, EcDH1_4238, EcDH1_4019, EcDH1_1604, EcDH1_1608, EcDH1_1135, EcDH1_3513, EcDH1_0531, EcDH1_4186, EcDH1_4185, EcDH1_1617, EcDH1_4188, EcDH1_1616, EcDH1_3515, EcDH1_4189, EcDH1_4190, EcDH1_0518, EcDH1_3510, EcDH1_3512, EcDH1_3509, EcDH1_4018, EcDH1_2801, EcDH1_2369, EcDH1_0643, EcDH1_1621, EcDH1_1629, EcDH1_3514, EcDH1_1404

Subsystem: Cell Envelope Biosynthesis